Inositol phosphate metabolism in Listeria monocytogenes
Subsystem of Listeria_monocytogenes_Finland_1988 (opencobra/cobratoolbox), a genome-scale metabolic model of Listeria monocytogenes. It holds 9 reactions and 6 genes.

- Water + 1D-myo-inositol 1-phosphate(2-) → myo-inositol + hydrogenphosphate in the cytosol. Myo-Inositol 1-Phosphatase (EC 3.1.3.25), encoded by 393127.9.peg.1081.
- myo-inositol + Nicotinamide adenine dinucleotide → 2-Inosose + proton + Nicotinamide adenine dinucleotide - reduced in the cytosol. inositol 2 dehydrogenase (EC 1.1.1.18), encoded by 393127.9.peg.2183.
- 2-Inosose → D-2,3-Diketo 4-deoxy-epi-inositol + Water in the cytosol. 2-Inosose dehydratase (EC 4.2.1.44), encoded by 393127.9.peg.2186.
- D-2,3-Diketo 4-deoxy-epi-inositol + Water → 2-deoxy-5-keto-D-gluconic acid + proton in the cytosol. D-2,3-Diketo 4-deoxy-epi-inositol dehydratase (EC 3.7.1), encoded by 393127.9.peg.399.
- 5-Deoxy glucuronic acid ⇌ 2-deoxy-5-keto-D-gluconic acid in the cytosol. 5-deoxy-glucuronate isomerase (EC 5.3.1.-), encoded by 393127.9.peg.397.
- ATP + 2-deoxy-5-keto-D-gluconic acid → ADP + 6-phosphonato-5-dehydro-2-deoxy-D-gluconate(3-) + proton in the cytosol. 2-Deoxy-5-Keto-D-gluconate kinase (EC 2.7.1.92), encoded by 393127.9.peg.397 and 393127.9.peg.398.
- D-2,3-Diketo 4-deoxy-epi-inositol + Water → 5-Deoxy glucuronic acid + proton in the cytosol. D-2,3-Dikety 4-deoxy-epi-inisitol dehydratase, encoded by 393127.9.peg.399.
- Water + 1D-myo-inositol 3-phosphate(2-) → myo-inositol + hydrogenphosphate in the cytosol. Myo-Inositol 3-Phosphatase (EC 3.1.3.25), encoded by 393127.9.peg.1081.
- Water + 1D-myo-inositol 4-phosphate(2-) → myo-inositol + hydrogenphosphate in the cytosol. Myo-Inositol 4-Phosphatase (EC 3.1.3.25), encoded by 393127.9.peg.1081.